Methionine Metabolism in an organism or community that the file does not name
Subsystem of E. coli iJR904 (bioasp/meneco-pp), a genome-scale metabolic model of an organism or community that the file does not name. It holds 7 reactions.
The model file names no subsystems; reactions are grouped by the subsystem or pathway that their identifiers have in BiGG, VMH, KEGG or MetaCyc, so a group may be only a fragment of its pathway.

- S-Adenosyl-L-homocysteine + H2O -> S-Ribosyl-L-homocysteine + Adenine in the cytosol. S-adenosylhomocysteine nucleosidase (EC 3.2.2.9), no gene assigned.
- 4,5-dihydroxy-2,3-pentanedione -> H2O + 4-hydroxy-5-methyl-3(2H)-furanone in the cytosol. 4,5-dihydroxy-2,3-pentanedione cyclization (spontaneous), no gene assigned.
- hom-L + Succinyl-CoA -> O-Succinyl-L-homoserine + CoA in the cytosol. Homoserine O-succinyltransferase (EC 2.3.1.46), no gene assigned.
- cys-L + O-Succinyl-L-homoserine -> Succinate + H+ + cyst-L in the cytosol. O-succinylhomoserine lyase (L-cysteine) (EC 2.5.1.48), no gene assigned.
- cyst-L + H2O -> Pyruvate + hcys-L + Ammonium in the cytosol. Cystathionine b-lyase (EC 4.4.1.8), no gene assigned.
- 5-Methyltetrahydrofolate + hcys-L -> 5,6,7,8-Tetrahydrofolate + met-L in the cytosol. Methionine synthase (EC 2.1.1.13), no gene assigned.
- ATP C10H12N5O13P3 + H2O + met-L -> Diphosphate + Phosphate + S-Adenosyl-L-methionine in the cytosol. Methionine adenosyltransferase (EC 2.5.1.6), no gene assigned.